A KEGG organism pathway
Organism: Sphingomonas sp. M1-B02 (Prokaryotes > Bacteria > Alphaproteobacteria > Sphingomonas)
Genes are placed on KEGG's reference pathway by orthology. The organism may not use every step.
Only part of this genome's gene assignments is listed here.

Reaction sequence 1 (genes listed for only part of it)
1. D-Glucose 1-phosphate => dTDP-glucose. Reaction R02328.
2. dTDP-glucose => dTDP-4-oxo-6-deoxy-D-glucose. dTDP-glucose <=> dTDP-4-oxo-6-deoxy-D-glucose + H2O (R06513, EC 4.2.1.46). Catalysed by dTDP-glucose 4,6-dehydratase: rfbB (OKW87_10985).
3. dTDP-4-oxo-6-deoxy-D-glucose => dTDP-4-dehydro-beta-L-rhamnose. Reaction R06514.
4. dTDP-4-dehydro-beta-L-rhamnose => dTDP-L-rhamnose. dTDP-L-rhamnose + NADP+ <=> dTDP-4-dehydro-beta-L-rhamnose + NADPH + H+ (R02777, EC 1.1.1.133). Catalysed by dTDP-4-dehydrorhamnose reductase: rfbD (OKW87_10980).

The pathway described above: Polyketide sugar unit biosynthesis - Sphingomonas sp. M1-B02
KEGG pathway spmb00523
Class: Metabolism > Metabolism of terpenoids and polyketides

Modules complete in this genome
dTDP-L-Rha biosynthesis, Glc-1P => dTDP-L-Rha (M00793)
